Cardiolipin Biosynthesis CL(10:0/i-19:0/i-20:0/24:0) (SMP0605790)

Organism: Rattus norvegicus
Category: Metabolite Pathway / Metabolic
Propagated by homology from SMP0182264

Summary:
Cardiolipin (CL) is an important component of the inner mitochondrial membrane where it constitutes about 20% of the total lipid composition. It is essential for the optimal function of numerous enzymes that are involved in mitochondrial energy metabolism (Wikipedia). Cardiolipin biosynthesis occurs mainly in the mitochondria, but there also exists an alternative synthesis route for CDP-diacylglycerol that takes place in the endoplasmic reticulum. This second route may supplement this pathway. All membrane-localized enzymes are coloured dark green in the image. First, dihydroxyacetone phosphate (or glycerone phosphate) from glycolysis is used by the cytosolic enzyme glycerol-3-phosphate dehydrogenase [NAD(+)] to synthesize sn-glycerol 3-phosphate. Second, the mitochondrial outer membrane enzyme glycerol-3-phosphate acyltransferase esterifies an acyl-group to the sn-1 position of sn-glycerol 3-phosphate to form 1-acyl-sn-glycerol 3-phosphate (lysophosphatidic acid or LPA). Third, the enzyme 1-acyl-sn-glycerol-3-phosphate acyltransferase converts LPA into phosphatidic acid (PA or 1,2-diacyl-sn-glycerol 3-phosphate) by esterifying an acyl-group to the sn-2 position of the glycerol backbone. PA is then transferred to the inner mitochondrial membrane to continue cardiolipin synthesis. Fourth, magnesium-dependent phosphatidate cytidylyltransferase catalyzes the conversion of PA into CDP-diacylglycerol. Fifth, CDP-diacylglycerol--glycerol-3-phosphate 3-phosphatidyltransferase synthesizes phosphatidylglycerophosphate (PGP). Sixth, phosphatidylglycerophosphatase and protein-tyrosine phosphatase dephosphorylates PGP to form phosphatidylglycerol (PG). Last, cardiolipin synthase catalyzes the synthesis of cardiolipin by transferring a phosphatidyl group from a second CDP-diacylglycerol to PG. It requires a divalent metal cation cofactor.

References:
PMID 15057822, PMID 22673903, PMID 15489334, PMID 15632090